One subsystem of Cricetulus griseus (cnapy-org/metabolic-pathway-maps), a genome-scale metabolic model of Cricetulus griseus: 27 reactions and 40 genes.

- H2O + H+ + 2,3,4,5-Tetrahydropyridine-2-carboxylate <=> L 2 Aminoadipate 6 semialdehyde in the cytosol. AAPSAS (EC 1.2.1.31, 1.4.1.18), no gene assigned.
- L 2 Aminoadipate 6 semialdehyde + H2O + Nicotinamide adenine dinucleotide <=> L 2 Aminoadipate + 2 H+ + Nicotinamide adenine dinucleotide - reduced in the cytosol. L-aminoadipate-semialdehyde dehydrogenase (NADH) (EC 1.2.1.31), encoded by Aldh7a1.
- L 2 Aminoadipate + 2-Oxoglutarate <=> 2 Oxoadipate + L-Glutamate in the cytosol. AATAi, encoded by LOC100771752.
- L 2 Aminoadipate [cytosol] + 2-Oxoglutarate [mitochondria] <=> L 2 Aminoadipate [mitochondria] + 2-Oxoglutarate [cytosol]. L-2-aminoadipate shuttle (cytosol/mitochondria), encoded by Slc25a21.
- L 2 Aminoadipate + 2-Oxoglutarate <=> 2 Oxoadipate + L-Glutamate in the mitochondria. L-2-Aminoadipate:2-oxoglutarate aminotransferase Lysine biosynthesis / Lysine degradation EC:2.6.1.39, no gene assigned.
- 2 Oxoadipate + Coenzyme A + Nicotinamide adenine dinucleotide => CO2 + Glutaryl-CoA + Nicotinamide adenine dinucleotide - reduced in the mitochondria. 2-Oxoadipate:lipoamde 2-oxidoreductase(decarboxylating and acceptor-succinylating) (mitochondria) (EC 1.2.1.52, 1.2.4.2, 1.8.1.4), encoded by (Dlst and Ogdhl and Dld) or (Dlst and Ogdh and Dld) or (Dlst and Dhtkd1 and Dld).
- H2O + Nicotinamide adenine dinucleotide + L Saccharopine <=> L 2 Aminoadipate 6 semialdehyde + L-Glutamate + H+ + Nicotinamide adenine dinucleotide - reduced in the mitochondria. N6-(L-1,3-Dicarboxypropyl)-L-lysine:NAD+ oxidoreductase; N6-(L-1,3-Dicarboxypropyl)-L-lysine:NAD+ oxidoreductase (L-glutamate-forming) Lysine degradation EC:1.5.1.9, no gene assigned.
- L 2 Aminoadipate 6 semialdehyde + H2O + Nicotinamide adenine dinucleotide => L 2 Aminoadipate + 2 H+ + Nicotinamide adenine dinucleotide - reduced in the mitochondria. L-aminoadipate-semialdehyde dehydrogenase (NADH), mitochondrial (EC 1.2.1.31), encoded by Aldh7a1.
- 4tmeabutn c + 2-Oxoglutarate + O2 => CO2 + L-Carnitine + Succinate in the cytosol. 4-Trimethylammoniobutanoate,2-oxoglutarate:oxygen oxidoreductase (3-hydroxylating) (EC 1.14.11.1), encoded by Bbox1.
- 2-Oxoglutarate + O2 + Tmlys c => 3htmelys c + CO2 + Succinate in the cytosol. Trimethyllysine dioxygenase (EC 1.14.11.8), encoded by Tmlhe.
- 3htmelys c + H+ => 4tmeabut c + Glycine in the cytosol. Glycine hydroxymethyltransferase (EC 4.1.2.-), encoded by Shmt1.
- 4tmeabut c + H2O + Nicotinamide adenine dinucleotide => 4tmeabutn c + 2 H+ + Nicotinamide adenine dinucleotide - reduced in the cytosol. 4-trimethylaminobutyraldehyde dehydrogenase (EC 1.2.1.47), encoded by Aldh9a1.
- 2-Oxoglutarate + O2 + Pcollglys c => CO2 + Pcollg5hlys c + Succinate in the cytosol. Procollagen-lysine 1, 2-oxoglutarate 5-dioxygenase (EC 1.14.11.4), encoded by Plod2 or Plod1.
- Pcollg5hlys c + UDPgalactose => Galactosylated erythro-5-hydroxy-L-lysine (part of procollagen) + UDP in the cytosol. Procollagen galactosyltransferase, encoded by Colgalt1 or Colgalt2.
- 3htmelys c + H+ => 4tmeabut c + Glycine in the mitochondria. Glycine hydroxymethyltransferase, mitochondrial (EC 4.1.2.-), encoded by Shmt2.
- GTP + Erythro-5-hydroxy-L-lysine => GDP + H+ + 5-Phosphonooxy-L-lysine in the cytosol. Hydroxylysine kinase (EC 2.7.1.81), encoded by Hykk.
- H2O + 5-Phosphonooxy-L-lysine => L 2 Aminoadipate 6 semialdehyde + Ammonium + Phosphate in the cytosol. 5-phosphonooxy-L-lysine phosphate-lyase (EC 4, 4.2.3.134), no gene assigned.
- S-Adenosyl-L-methionine + Peplys e => Nmelys n + S-Adenosyl-L-homocysteine in the nucleus. Histone-lysine N-methyltransferase, nuclear, encoded by Kmt2a or Ezh2 or Setd1a or Kmt2c or Setdb2 or Suv39h1 or Dot1l or Ehmt1 or Suv39h2 or Setd7 or Setdb1 or Kmt5a or Kmt2e or Setd2 or Ehmt2.
- Nmelys n + S-Adenosyl-L-methionine => Ndmelys n + S-Adenosyl-L-homocysteine in the nucleus. Histone-lysine N-methyltransferase, nuclear, encoded by Kmt2a or Ezh2 or Setd1a or Kmt2c or Setdb2 or Suv39h1 or Dot1l or Ehmt1 or Suv39h2 or Setd7 or Setdb1 or Kmt5a or Kmt2e or Setd2 or Ehmt2.
- Ndmelys n + S-Adenosyl-L-methionine => Ntmelys n + S-Adenosyl-L-homocysteine in the nucleus. Histone-lysine N-methyltransferase, nuclear (EC 2.1.1.60), encoded by Kmt2a or Ezh2 or Setd1a or Kmt2c or Setdb2 or Suv39h1 or Dot1l or Ehmt1 or Suv39h2 or Setd7 or Setdb1 or Kmt5a or Kmt2e or Setd2 or Ehmt2.
- Ntmelys n + H2O => Pepslys r + Tmlys c in the endoplasmic reticulum. Protein lysine peptidase (endoplasmic reticulum), encoded by Spcs3 and Sec11c and Spcs2 and Sec11a and Spcs1.
- 2-Oxoglutarate + H+ + L-Lysine + Nicotinamide adenine dinucleotide phosphate - reduced => H2O + Nicotinamide adenine dinucleotide phosphate + L Saccharopine in the mitochondria. Saccharopine dehydrogenase (NADP, L-lysine forming), mitochondrial (EC 1.5.1.8), encoded by Aass.
- H2O + Nicotinamide adenine dinucleotide phosphate + L Saccharopine => L 2 Aminoadipate 6 semialdehyde + L-Glutamate + H+ + Nicotinamide adenine dinucleotide phosphate - reduced in the mitochondria. Saccharopine dehydrogenase (NAD, L-glutamate forming), mitochondrial (EC 1.5.1.10, 1.5.1.9), encoded by Aass.
- H2O + L-Lysine + O2 => 6-Amino-2-oxohexanoate + Hydrogen peroxide + Ammonium in the peroxisome/glyoxysome. L-lysine oxidase, peroxisomal (EC 1.4.3.14), no gene assigned.
- 6-Amino-2-oxohexanoate => Delta1-Piperideine-2-carboxylate + H2O in the peroxisome/glyoxysome. PPD2CSPp, no gene assigned.
- Delta1-Piperideine-2-carboxylate + H+ + Nicotinamide adenine dinucleotide - reduced => L-Pipecolate + Nicotinamide adenine dinucleotide in the peroxisome/glyoxysome. Delta1-piperideine-2-carboxylate reductase, perixosomal (EC 1.5.1.1, 1.5.1.21), no gene assigned.
- L-Pipecolate + O2 => Hydrogen peroxide + H+ + 2,3,4,5-Tetrahydropyridine-2-carboxylate in the peroxisome/glyoxysome. L-pipecolate oxidase, peroxisomal (EC 1.5.3.7), encoded by Pipox.

Genes: Dlst, Ogdhl, Dld, Ogdh, Dhtkd1, Aldh7a1, LOC100771752, Bbox1, Shmt1, Shmt2, Hykk, Kmt2a, Ezh2, Setd1a, Kmt2c, Setdb2, Suv39h1, Dot1l, Ehmt1, Suv39h2, Setd7, Setdb1, Kmt5a, Kmt2e, Setd2, Ehmt2, Colgalt1, Colgalt2, Spcs3, Sec11c, Spcs2, Sec11a, Spcs1, Aldh9a1, Tmlhe, Slc25a21, Pipox, Aass, Plod2, Plod1

Subsystem: LYSINE METABOLISM